One subsystem of Sphingomonas_sp._SKA58_SEED_model (yw595/SEED), a genome-scale metabolic model of Sphingomonas sp. SKA58: 10 reactions and 8 genes.
The model file names no subsystems; reactions are grouped by the subsystem or pathway that their identifiers have in BiGG, VMH, KEGG or MetaCyc, so a group may be only a fragment of its pathway.

1. 3-Isopropylmalate:NAD+ oxidoreductase, EC 1.1.1.85
   NAD + 3-Isopropylmalate <=> NADH + H+ + 2-isopropyl-3-oxosuccinate  (cytosol)
   Genes: peg.311

2. 2-Oxo-4-methyl-3-carboxypentanoate decarboxylation
   H+ + 2-isopropyl-3-oxosuccinate => CO2 + 4MOP  (cytosol)
   Genes: none (spontaneous)

3. 3-Carboxy-3-hydroxy-4-methylpentanoate 3-methyl-2-oxobutanoate-lyase, EC 4.1.3.12
   H2O + Acetyl-CoA + 3-Methyl-2-oxobutanoate => CoA + H+ + 2-Isopropylmalate  (cytosol)
   Genes: peg.1482

4. 2-Isopropylmalate hydro-lyase, EC 4.2.1.33
   2-Isopropylmalate <=> H2O + 2-Isopropylmaleate  (cytosol)
   Genes: peg.2355 and peg.2357

5. 3-Isopropylmalate hydro-lyase, EC 4.2.1.33
   3-Isopropylmalate <=> H2O + 2-Isopropylmaleate  (cytosol)
   Genes: peg.2355 and peg.2357

6. (S)-2-Aceto-2-hydroxybutanoate:NADP+ oxidoreductase (isomerizing), EC 1.1.1.86
   2-Aceto-2-hydroxybutanoate <=> (R)-3-Hydroxy-3-methyl-2-oxopentanoate  (cytosol)
   Genes: peg.1484

7. (R)-2,3-Dihydroxy-3-methylpentanoate:NADP+ oxidoreductase, EC 1.1.1.86
   NADP + 2,3-Dihydroxy-3-methylvalerate <=> NADPH + H+ + (R)-3-Hydroxy-3-methyl-2-oxopentanoate  (cytosol)
   Genes: peg.1484

8. L-Isoleucine:NAD+ oxidoreductase(deaminating), EC 1.4.1.9
   H2O + NAD + L-Isoleucine <=> NADH + NH3 + H+ + 3MOP  (cytosol)
   Genes: peg.3106

9. (R)-2,3-Dihydroxy-3-methylbutanoate:NADP+ oxidoreductase, EC 1.1.1.86
   NADP + 2,3-Dihydroxy-isovalerate <=> NADPH + H+ + 2-Oxo-3-hydroxyisovalerate  (cytosol)
   Genes: peg.1484

10. (R)-2,3-Dihydroxy-3-methylpentanoate hydro-lyase, EC 4.2.1.9
   2,3-Dihydroxy-3-methylvalerate => H2O + 3MOP  (cytosol)
   Genes: (peg.3228) or (peg.2432)

Subsystem: Valine, leucine and isoleucine biosynthesis